Cardiolipin Biosynthesis CL(18:4(6Z,9Z,12Z,15Z)/18:0/18:4(6Z,9Z,12Z,15Z)/20:3(11Z,14Z,17Z)) (SMP0219526)

Organism: Homo sapiens
Category: Metabolite Pathway / Metabolic

Reactions among these elements:
1. Dihydroxyacetone phosphate + NADH => Glycerol 3-phosphate + NAD; enzyme: Glycerol-3-phosphate dehydrogenase [NAD(+)], cytoplasmic (GPD1)
2. Stearidonoyl-CoA + Glycerol 3-phosphate => Coenzyme A + LysoPA(18:4(6Z,9Z,12Z,15Z)/0:0); enzyme: Glycerol-3-phosphate acyltransferase (GPAM)

Proteins:
Glycerol-3-phosphate dehydrogenase [NAD(+)], cytoplasmic (GPD1, P21695); 1-Acyl-sn-glycerol-3-phosphate acyltransferase epsilon (AGPAT5, Q9NUQ2); Phosphatidate cytidylyltransferase 2 (CDS2, O95674); CDP-diacylglycerol--glycerol-3-phosphate 3-phosphatidyltransferase, mitochondrial (PGS1, Q32NB8); Phosphatidylglycerophosphatase and protein-tyrosine phosphatase 1 (PTPMT1, Q8WUK0); Cardiolipin synthase (CRLS1, Q9UJA2); Glycerol-3-phosphate acyltransferase

Genes in the diagram:
GPAM

Metabolites:
Coenzyme A; Cytidine monophosphate; Cytidine triphosphate; Dihydroxyacetone phosphate; Glycerol 3-phosphate; Hydrogen Ion; LysoPA(18:4(6Z,9Z,12Z,15Z)/0:0); NAD; NADH; PA(18:4(6Z,9Z,12Z,15Z)/18:0); PG(16:0/16:0); Phosphate; Pyrophosphate; Stearidonoyl-CoA; Stearoyl-CoA; Water

Summary:
Cardiolipin (CL) is an important component of the inner mitochondrial membrane where it constitutes about 20% of the total lipid composition. It is essential for the optimal function of numerous enzymes that are involved in mitochondrial energy metabolism (Wikipedia). Cardiolipin biosynthesis occurs mainly in the mitochondria, but there also exists an alternative synthesis route for CDP-diacylglycerol that takes place in the endoplasmic reticulum. This second route may supplement this pathway. All membrane-localized enzymes are coloured dark green in the image. First, dihydroxyacetone phosphate (or glycerone phosphate) from glycolysis is used by the cytosolic enzyme glycerol-3-phosphate dehydrogenase [NAD(+)] to synthesize sn-glycerol 3-phosphate. Second, the mitochondrial outer membrane enzyme glycerol-3-phosphate acyltransferase esterifies an acyl-group to the sn-1 position of sn-glycerol 3-phosphate to form 1-acyl-sn-glycerol 3-phosphate (lysophosphatidic acid or LPA). Third, the enzyme 1-acyl-sn-glycerol-3-phosphate acyltransferase converts LPA into phosphatidic acid (PA or 1,2-diacyl-sn-glycerol 3-phosphate) by esterifying an acyl-group to the sn-2 position of the glycerol backbone. PA is then transferred to the inner mitochondrial membrane to continue cardiolipin synthesis. Fourth, magnesium-dependent phosphatidate cytidylyltransferase catalyzes the conversion of PA into CDP-diacylglycerol. Fifth, CDP-diacylglycerol--glycerol-3-phosphate 3-phosphatidyltransferase synthesizes phosphatidylglycerophosphate (PGP). Sixth, phosphatidylglycerophosphatase and protein-tyrosine phosphatase dephosphorylates PGP to form phosphatidylglycerol (PG). Last, cardiolipin synthase catalyzes the synthesis of cardiolipin by transferring a phosphatidyl group from a second CDP-diacylglycerol to PG. It requires a divalent metal cation cofactor.

References:
PMID 16678169, PMID 21173190, PMID 22409430, PMID 16460752, PMID 24549054, PMID 7772607, PMID 14702039, PMID 17974005